L-glutamine biosynthesis I in Brevundimonas naejangsanensis
Subsystem of Brevundimonas-naejangsanensis (paromita98/RECONSTRUCTION-OF-GENOME-SCALE-METABOLIC-MODEL), a genome-scale metabolic model of Brevundimonas naejangsanensis. It holds 3 reactions and 1 gene.

1. L-Glutamate:ammonia ligase (ADP-forming) (rxn00187_c0), EC 6.3.1.2
   NH3 + ATP + L-Glutamate -> Phosphate + H+ + ADP + L-Glutamine  (cytosol)
   Genes: NZ_CP032707_1_2574602_2573208
   KEGG R00253; MetaNetX MNXR100024

2. glutamine synthetase, putative (rxn31278_c0), EC 6.3.1.2
   NH3 + ATP + Undecaprenyl-diphospho-N-acetylmuramoyl-(N-acetylglucosamine)-L-alanyl-D-glutamyl-L-lysyl-D-alanyl-D-alanine -> Phosphate + H+ + ADP + Undecaprenyl-diphospho-N-acetylmuramoyl-(N-acetylglucosamine)-L-alanyl-D-glutaminyl-L-lysyl-D-alanyl-D-alanine  (cytosol)
   Genes: NZ_CP032707_1_2574602_2573208

3. glutamine synthetase, putative (rxn31279_c0), EC 6.3.1.2
   NH3 + ATP + Undecaprenyl-diphospho-N-acetylmuramoyl--N-acetylglucosamine-L-ala-D-glu-meso-2-6-diaminopimeloyl-D-ala-D-ala -> Phosphate + H+ + ADP + Undecaprenyl-diphospho-N-acetylmuramoyl-(N-acetylglucosamine)-L-alanyl-D-glutaminyl-meso-2,6-diaminopimeloyl-D-alanyl-D-alanine  (cytosol)
   Genes: NZ_CP032707_1_2574602_2573208